Parabacteroides_goldsteinii_strain_BFG_241 (FreilichLab/Supplementary_methanogenesis): genome-scale metabolic model of Parabacteroides goldsteinii
File Parabacteroides_goldsteinii_strain_BFG_241.xml in the GitHub repository FreilichLab/Supplementary_methanogenesis.

The model has 1228 reactions, 1283 metabolites and 611 genes. Metabolites by compartment: cytosol_0 1228, extracellular_0 55.
The model file names no subsystems; reactions are grouped by the subsystem or pathway that their identifiers have in BiGG, VMH, KEGG or MetaCyc, so a group may be only a fragment of its pathway.

Subsystems (reactions, genes):
- Reactions with no subsystem: 359, 169
- Transport: 64, 39
- Exchange and demand reactions: 58, 0
- Purine metabolism: 51, 40
- Pyrimidine metabolism: 35, 31
- Fatty acid biosynthesis: 27, 17
- Porphyrin and chlorophyll metabolism: 26, 12
- Glycine, serine and threonine metabolism: 23, 27
- Arginine and proline metabolism: 22, 21
- Amino sugar and nucleotide sugar metabolism: 20, 23
- Glycolysis / Gluconeogenesis: 19, 24
- Phenylalanine, tyrosine and tryptophan biosynthesis: 19, 17
- Lipopolysaccharide biosynthesis: 18, 12
- Histidine metabolism: 17, 15
- Pentose and glucuronate interconversions: 16, 20
- Pentose phosphate pathway: 16, 23
- Starch and sucrose metabolism: 15, 28
- Terpenoid backbone biosynthesis: 15, 14
- Alanine, aspartate and glutamate metabolism: 15, 29
- Nicotinate and nicotinamide metabolism: 14, 12
- Galactose metabolism: 14, 26
- Cysteine and methionine metabolism: 14, 18
- Ubiquinone and other terpenoid-quinone biosynthesis: 13, 9
- Folate biosynthesis: 13, 13
- Pantothenate and CoA biosynthesis: 12, 12
- One carbon pool by folate: 12, 9
- Fructose and mannose metabolism: 11, 13
- Vitamin B6 metabolism: 11, 7
- Glyoxylate and dicarboxylate metabolism: 11, 14
- Pyruvate metabolism: 11, 17
- Citrate cycle (TCA cycle): 10, 11
- Riboflavin metabolism: 9, 7
- Propanoate metabolism: 9, 11
- Glycerophospholipid metabolism: 9, 7
- Thiamine metabolism: 8, 8
- Inositol phosphate metabolism: 8, 6
- Lysine biosynthesis: 8, 4
- Valine, leucine and isoleucine degradation: 7, 4
- Streptomycin biosynthesis: 7, 25
- Peptidoglycan biosynthesis: 7, 5
- Valine, leucine and isoleucine biosynthesis: 7, 6
- Primary bile acid biosynthesis: 6, 5
- beta-Alanine metabolism: 5, 9
- Naphthalene degradation: 5, 1
- Phenylalanine metabolism: 5, 4
- Aminobenzoate degradation: 5, 6
- Methane metabolism: 4, 7
- Lysine degradation: 4, 3
- Taurine and hypotaurine metabolism: 4, 4
- Atrazine degradation: 4, 2
- Geraniol degradation: 4, 3
- Ascorbate and aldarate metabolism: 4, 6
- D-Glutamine and D-glutamate metabolism: 4, 3
- Retinol metabolism: 3, 1
- Glycerolipid metabolism: 3, 5
- Steroid biosynthesis: 3, 3
- Isoquinoline alkaloid biosynthesis: 3, 1
- Sphingolipid metabolism: 3, 33
- Phosphonate and phosphinate metabolism: 3, 3
- Polycyclic aromatic hydrocarbon degradation: 3, 2
- Benzoate degradation: 3, 2
- Tryptophan metabolism: 3, 2
- Limonene and pinene degradation: 3, 2
- Carbon fixation in photosynthetic organisms: 3, 4
- superpathway of chorismate metabolism: 3, 1
- Nitrogen metabolism: 2, 3
- D-Alanine metabolism: 2, 1
- Carotenoid biosynthesis: 2, 1
- Zeatin biosynthesis: 2, 1
- Biosynthesis of 12-, 14- and 16-membered macrolides: 2, 2
- Cyanoamino acid metabolism: 2, 2
- Glutathione metabolism: 2, 3
- Xylene degradation: 2, 1
- Lipid A-core biosynthesis (E. coli K-12): 2, 0
- Butanoate metabolism: 2, 9
- Carbon fixation pathways in prokaryotes: 2, 3
- Drug metabolism - other enzymes: 2, 3
- long-chain fatty acid activation: 2, 7
- aerobic respiration I (cytochrome c): 2, 3
- Ether lipid metabolism: 2, 1
- Biotin metabolism: 2, 2
- sophoraflavanone G biosynthesis: 2, 3
- sedoheptulose bisphosphate bypass: 1, 2
- L-proline biosynthesis II (from arginine): 1, 2
- Toluene degradation: 1, 0
- L-isoleucine degradation I: 1, 0
- L-lysine biosynthesis I: 1, 0
- spermine and spermidine degradation I: 1, 1
- superpathway of purines degradation in plants: 1, 1
- glycerol degradation V: 1, 0
- Lipoic acid metabolism: 1, 1
- superpathway of methylglyoxal degradation: 1, 1
- Ethylbenzene degradation: 1, 1
- succinoglycan biosynthesis: 1, 2
- pyruvate fermentation to opines: 1, 2
- Monoterpenoid biosynthesis: 1, 1
- L-cysteine degradation III: 1, 1
- Sulfur metabolism: 1, 0
- ATP biosynthesis: 1, 5
- 2'-deoxymugineic acid phytosiderophore biosynthesis: 1, 1
- heterolactic fermentation: 1, 1
- Glycosphingolipid biosynthesis - ganglio series: 1, 26
- Chloroalkane and chloroalkene degradation: 1, 1
- Phenylpropanoid biosynthesis: 1, 2
- DDT degradation: 1, 1
- lactose degradation II: 1, 26
- acetoin degradation: 1, 3
- methylglyoxal degradation VI: 1, 1
- L-leucine degradation I: 1, 0
- 2-deoxy-D-glucose 6-phosphate degradation: 1, 1
- Indole alkaloid biosynthesis: 1, 1
- superpathway of (Kdo)2-lipid A biosynthesis: 1, 1
- superpathway of branched chain amino acid biosynthesis: 1, 0
- superoxide radicals degradation: 1, 0
- superpathway of phospholipid biosynthesis II (plants): 1, 3
- Caprolactam degradation: 1, 1
- glucose and glucose-1-phosphate degradation: 1, 0
- citrate lyase activation: 1, 1
- Sesquiterpenoid and triterpenoid biosynthesis: 1, 1
- Dioxin degradation: 1, 1
- rubber biosynthesis: 1, 1
- pentose phosphate pathway (oxidative branch) I: 1, 1
- L-lysine biosynthesis V: 1, 1
- Tyrosine metabolism: 1, 1
- Clavulanic acid biosynthesis: 1, 1
- superpathway of cytosolic glycolysis (plants), pyruvate dehydrogenase and TCA cycle: 1, 1

Biomass reaction GramNegativeBiomass auto biomass: 0.00309647 10-Formyltetrahydrofolate [cytosol_0] + 0.00309647 Siroheme [cytosol_0] + 0.219088 L-Glutamate [cytosol_0] + 0.0250106 core oligosaccharide lipid A [cytosol_0] + CO2 [cytosol_0] + 0.00309647 Cl- [cytosol_0] + 0.00309647 TPP [cytosol_0] + 0.375389 L-Leucine [cytosol_0] + 0.0160207 dCTP [cytosol_0] + 0.0472019 L-Tryptophan [cytosol_0] + 0.010648 Diisoheptadecanoylphosphatidylglycerol [cytosol_0] + 0.200831 L-Asparagine [cytosol_0] + 0.00309647 Zn2+ [cytosol_0] + 0.120677 L-Tyrosine [cytosol_0] + 0.219088 L-Glutamine [cytosol_0] + 0.0250106 Bactoprenyl diphosphate [cytosol_0] + 0.010648 Dianteisoheptadecanoylphosphatidylethanolamine [cytosol_0] + 0.427934 L-Alanine [cytosol_0] + 0.00309647 Mn2+ [cytosol_0] + 0.010648 Isoheptadecanoylcardiolipin (B. subtilis) [cytosol_0] + 0.211073 L-Threonine [cytosol_0] + 0.00309647 Tetrahydrofolate [cytosol_0] + 35.5403 H2O [cytosol_0] + 0.0160207 TTP [cytosol_0] + 0.135407 GTP [cytosol_0] + 0.184355 L-Proline [cytosol_0] + 0.00309647 S-Adenosyl-L-methionine [cytosol_0] + 0.00309647 Ca2+ [cytosol_0] + 0.010648 Phosphatidylglycerol dioctadecanoyl [cytosol_0] + 0.00309647 Cu2+ [cytosol_0] + 0.50987 Glycine [cytosol_0] + 0.154519 L-Phenylalanine [cytosol_0] + 0.0761465 L-Cysteine [cytosol_0] + 0.00309647 FAD [cytosol_0] + 0.00309647 GSH [cytosol_0] + 0.00309647 K+ [cytosol_0] + 0.00309647 Heme [cytosol_0] + 0.00309647 2-Demethylmenaquinone 8 [cytosol_0] + 0.127801 L-Methionine [cytosol_0] + 0.00309647 Putrescine [cytosol_0] + 0.179456 L-Serine [cytosol_0] + 0.010648 Dianteisoheptadecanoylphosphatidylglycerol [cytosol_0] + 0.0792636 L-Histidine [cytosol_0] + 0.0160207 dATP [cytosol_0] + 0.00309647 NAD [cytosol_0] + 0.00309647 Menaquinone 8 [cytosol_0] + 0.010648 Diisoheptadecanoylphosphatidylethanolamine [cytosol_0] + 0.00309647 Calomide [cytosol_0] + 0.00309647 Mg [cytosol_0] + 0.010648 Anteisoheptadecanoylcardiolipin (B. subtilis) [cytosol_0] + 0.00309647 ACP [cytosol_0] + 0.00309647 Spermidine [cytosol_0] + 0.00309647 NADP [cytosol_0] + 0.0908319 UTP [cytosol_0] + 0.241799 L-Isoleucine [cytosol_0] + 0.200831 L-Aspartate [cytosol_0] + 0.00309647 CoA [cytosol_0] + 0.010648 phosphatidylethanolamine dioctadecanoyl [cytosol_0] + 0.246697 L-Arginine [cytosol_0] + 0.285438 L-Lysine [cytosol_0] + 0.00309647 Co2+ [cytosol_0] + 0.0250106 Peptidoglycan polymer (n subunits) [cytosol_0] + 0.010648 Stearoylcardiolipin (B. subtilis) [cytosol_0] + 0.352233 L-Valine [cytosol_0] + 0.00309647 Riboflavin [cytosol_0] + 0.00309647 Fe2+ [cytosol_0] + 0.00309647 Pyridoxal phosphate [cytosol_0] + 0.00309647 5-Methyltetrahydrofolate [cytosol_0] + 0.0841036 CTP [cytosol_0] + 0.00309647 Sulfate [cytosol_0] + 40.1102 ATP [cytosol_0] + 0.00309647 Ubiquinone-8 [cytosol_0] + 0.00309647 fe3 [cytosol_0] + 0.0160207 dGTP [cytosol_0] => 39.9969 Phosphate [cytosol_0] + 40 H+ [cytosol_0] + 0.00309647 apo-ACP [cytosol_0] + CO2 [extracellular_0] + 40 ADP [cytosol_0] + 0.0250106 Peptidoglycan polymer (n-1 subunits) [cytosol_0] + 0.484601 PPi [cytosol_0] + 0.00309647 Dimethylbenzimidazole [cytosol_0] + 0.00309647 Cobinamide [cytosol_0] + Biomass [cytosol_0]